Exchange in an organism or community that the file does not name
Subsystem of iECIAI39_1322 (pascalaldo/bigg_models_data), a genome-scale metabolic model of an organism or community that the file does not name. It holds 52 reactions and 3 genes.

- Thiosulfate + O-Acetyl-L-serine → Acetate + S-Sulfo-L-cysteine in the cytosol. O-acetyl-L-serine sulfhydrylase (EC 2.5.1.47), encoded by ECIAI39_2566.
- 2 Reduced glutathione + Hydrogen peroxide → 2 H2O + Oxidized glutathione in the cytosol. glutathione peroxidase, encoded by ECIAI39_1343.
- Agmatine [periplasm] + Putrescine [cytosol] ⇌ Putrescine [periplasm] + Agmatine [cytosol]. agmatine/putrescine antiporter (periplasm), encoded by ECIAI39_0551.
- Iron → fe_e in the extracellular space. fe[e] Exchange, no gene assigned.
Boundary reactions, extracellular space, leaves the system: 4-Hydroxyphenylacetate; 4-Aminobenzoate; cis-Aconitate; Ferrioxamine-B; tricarballylate; Trithionate; 4-Hydroxy-L-threonine; Ferrioxamine-E-fe; Ferrioxamine-E; Phosphoenolpyruvate; 2-3-dihydroxybenzoylserine trimer; Tetrathionate; Salmochelin-S4; D-Tagatose; Oxaloacetate; Salmochelin-S2-Fe-III; L-Cystine; 2-3-dihydroxybenzoylserine trimer-Fe-III; 2-Deoxy-D-ribose; Ferrioxamine-B-fe; Salmochelin-S4-Fe-III; D-Glycerate-2-phosphate; Formamide; Membrane LPS mixture; Salmochelin-SX; 2-Aminoethylphosphonate; Isocitrate; O-antigen-x20-core-oligosaccharide-lipid-A; residual-atoms-of-reaction-DMBZIDSYN; Salmochelin-S2; N-Ribosylnicotinamide; Aminoimidazole-riboside; 1-deoxy-D-xylulose; 3-Phospho-D-glycerate; Undecaprenyl diphosphate galactose-rhamnose-mannose-abequose; Ferrioxamine-G-fe; Undecaprenyl diphosphate galactose-rhamnose-mannose-abequose-acetyl; L-gulonate; Ferrioxamine-G; Diacetyl; cellobiose; (R,R)-2,3-Butanediol; 1,3-Propanediol; Ribitol; Benzoate; D-Arabitol; KO-KDO-LIPID A.
Boundary reactions, extracellular space, closed by default: Chitobiose.

Genes: ECIAI39_2566, ECIAI39_1343, ECIAI39_0551